iECOK1_1307 (pascalaldo/bigg_models_data): Transport, Inner Membrane (part 1 of 2)
Organism: an organism or community that the file does not name
325 reactions and 231 genes.

- 1,2-Diacyl-sn-glycerol (didodecanoyl, n-C12:0) [periplasm] => 1,2-Diacyl-sn-glycerol (didodecanoyl, n-C12:0) [cytosol]. 1,2 diacylglycerol transport via flipping (periplasm to cytoplasm, n-C12:0), no gene assigned.
- 1,2-Diacyl-sn-glycerol (ditetradecanoyl, n-C14:0) [periplasm] => 1,2-Diacyl-sn-glycerol (ditetradecanoyl, n-C14:0) [cytosol]. 1,2 diacylglycerol transport via flipping (periplasm to cytoplasm, n-C14:0), no gene assigned.
- 1,2-Diacyl-sn-glycerol (ditetradec-7-enoyl, n-C14:1) [periplasm] => 1,2-Diacyl-sn-glycerol (ditetradec-7-enoyl, n-C14:1) [cytosol]. 1,2 diacylglycerol transport via flipping (periplasm to cytoplasm, n-C14:1), no gene assigned.
- 1,2-Diacyl-sn-glycerol (dihexadecanoyl, n-C16:0) [periplasm] => 1,2-Diacyl-sn-glycerol (dihexadecanoyl, n-C16:0) [cytosol]. 1,2 diacylglycerol transport via flipping (periplasm to cytoplasm, n-C16:0), no gene assigned.
- 1,2-Diacyl-sn-glycerol (dihexadec-9-enoyl, n-C16:1) [periplasm] => 1,2-Diacyl-sn-glycerol (dihexadec-9-enoyl, n-C16:1) [cytosol]. 1,2 diacylglycerol transport via flipping (periplasm to cytoplasm, n-C16:1), no gene assigned.
- 1,2-Diacyl-sn-glycerol (dioctadecanoyl, n-C18:0) [periplasm] => 1,2-Diacyl-sn-glycerol (dioctadecanoyl, n-C18:0) [cytosol]. 1,2 diacylglycerol transport via flipping (periplasm to cytoplasm, n-C18:0), no gene assigned.
- 1,2-Diacyl-sn-glycerol (dioctadec-11-enoyl, n-C18:1) [periplasm] => 1,2-Diacyl-sn-glycerol (dioctadec-11-enoyl, n-C18:1) [cytosol]. 1,2 diacylglycerol transport via flipping (periplasm to cytoplasm, n-C18:1), no gene assigned.
- (R)-Propane-1,2-diol [periplasm] <=> (R)-Propane-1,2-diol [cytosol]. (R)-Propane-1,2-diol facilitated transport (periplasm), no gene assigned.
- (S)-Propane-1,2-diol [periplasm] <=> (S)-Propane-1,2-diol [cytosol]. (S)-Propane-1,2-diol facilitated transport (periplasm), no gene assigned.
- ATP [cytosol] + H2O [cytosol] + 1,4-alpha-D-glucan [periplasm] => ADP [cytosol] + H+ [cytosol] + 1,4-alpha-D-glucan [cytosol] + Phosphate [cytosol]. 1,4-alpha-D-glucan transport via ABC system (periplasm), encoded by ECOK1_4520 and ECOK1_4519 and ECOK1_4518 and ECOK1_4521.
- 2,3-diaminopropionate [periplasm] + H+ [periplasm] => 2,3-diaminopropionate [cytosol] + H+ [cytosol]. 2,3-diaminopropionate transport in via proton symport, no gene assigned.
- 2-dodecanoyl-sn-glycerol 3-phosphate [periplasm] => 2-dodecanoyl-sn-glycerol 3-phosphate [cytosol]. 2-Acyl-sn-glycero-3-phosphatidate (n-C12:0) transporter via facilitated diffusion (periplasm), encoded by ECOK1_3239.
- 2-tetradecanoyl-sn-glycerol 3-phosphate [periplasm] => 2-tetradecanoyl-sn-glycerol 3-phosphate [cytosol]. 2-Acyl-sn-glycero-3-phosphatidate (n-C14:0) transporter via facilitated diffusion (periplasm), encoded by ECOK1_3239.
- 2-tetradec-7-enoyl-sn-glycerol 3-phosphate [periplasm] => 2-tetradec-7-enoyl-sn-glycerol 3-phosphate [cytosol]. 2-Acyl-sn-glycero-3-phosphatidate (n-C14:1) transporter via facilitated diffusion (periplasm), encoded by ECOK1_3239.
- 2-hexadecanoyl-sn-glycerol 3-phosphate [periplasm] => 2-hexadecanoyl-sn-glycerol 3-phosphate [cytosol]. 2-Acyl-sn-glycero-3-phosphatidate (n-C16:0) transporter via facilitated diffusion (periplasm), encoded by ECOK1_3239.
- 2-hexadec-9-enoyl-sn-glycerol 3-phosphate [periplasm] => 2-hexadec-9-enoyl-sn-glycerol 3-phosphate [cytosol]. 2-Acyl-sn-glycero-3-phosphatidate (n-C16:1) transporter via facilitated diffusion (periplasm), encoded by ECOK1_3239.
- 2-octadecanoyl-sn-glycerol 3-phosphate [periplasm] => 2-octadecanoyl-sn-glycerol 3-phosphate [cytosol]. 2-Acyl-sn-glycero-3-phosphatidate (n-C18:0) transporter via facilitated diffusion (periplasm), encoded by ECOK1_3239.
- 2-octadec-11-enoyl-sn-glycerol 3-phosphate [periplasm] => 2-octadec-11-enoyl-sn-glycerol 3-phosphate [cytosol]. 2-Acyl-sn-glycero-3-phosphatidate (n-C18:1) transporter via facilitated diffusion (periplasm), encoded by ECOK1_3239.
- 2-Acyl-sn-glycero-3-phosphoethanolamine (n-C12:0) [periplasm] => 2-Acyl-sn-glycero-3-phosphoethanolamine (n-C12:0) [cytosol]. 2-Acyl-sn-glycero-3-phosphoethanolamine (n-C12:0) transporter via facilitated diffusion (periplasm), encoded by ECOK1_3239.
- 2-Acyl-sn-glycero-3-phosphoethanolamine (n-C14:0) [periplasm] => 2-Acyl-sn-glycero-3-phosphoethanolamine (n-C14:0) [cytosol]. 2-Acyl-sn-glycero-3-phosphoethanolamine (n-C14:0) transporter via facilitated diffusion (periplasm), encoded by ECOK1_3239.
- 2-Acyl-sn-glycero-3-phosphoethanolamine (n-C14:1) [periplasm] => 2-Acyl-sn-glycero-3-phosphoethanolamine (n-C14:1) [cytosol]. 2-Acyl-sn-glycero-3-phosphoethanolamine (n-C14:1) transporter via facilitated diffusion (periplasm), encoded by ECOK1_3239.
- 2-Acyl-sn-glycero-3-phosphoethanolamine (n-C16:0) [periplasm] => 2-Acyl-sn-glycero-3-phosphoethanolamine (n-C16:0) [cytosol]. 2-Acyl-sn-glycero-3-phosphoethanolamine (n-C16:0) transporter via facilitated diffusion (periplasm), encoded by ECOK1_3239.
- 2-Acyl-sn-glycero-3-phosphoethanolamine (n-C16:1) [periplasm] => 2-Acyl-sn-glycero-3-phosphoethanolamine (n-C16:1) [cytosol]. 2-Acyl-sn-glycero-3-phosphoethanolamine (n-C16:1) transporter via facilitated diffusion (periplasm), encoded by ECOK1_3239.
- 2-Acyl-sn-glycero-3-phosphoethanolamine (n-C18:0) [periplasm] => 2-Acyl-sn-glycero-3-phosphoethanolamine (n-C18:0) [cytosol]. 2-Acyl-sn-glycero-3-phosphoethanolamine (n-C18:0) transporter via facilitated diffusion (periplasm), encoded by ECOK1_3239.
- 2-Acyl-sn-glycero-3-phosphoethanolamine (n-C18:1) [periplasm] => 2-Acyl-sn-glycero-3-phosphoethanolamine (n-C18:1) [cytosol]. 2-Acyl-sn-glycero-3-phosphoethanolamine (n-C18:1) transporter via facilitated diffusion (periplasm), encoded by ECOK1_3239.
- 2-Acyl-sn-glycero-3-phosphoglycerol (n-C12:0) [periplasm] => 2-Acyl-sn-glycero-3-phosphoglycerol (n-C12:0) [cytosol]. 2-Acyl-sn-glycero-3-phosphoglycerol (n-C12:0) transporter via facilitated diffusion (periplasm), encoded by ECOK1_3239.
- 2-Acyl-sn-glycero-3-phosphoglycerol (n-C14:0) [periplasm] => 2-Acyl-sn-glycero-3-phosphoglycerol (n-C14:0) [cytosol]. 2-Acyl-sn-glycero-3-phosphoglycerol (n-C14:0) transporter via facilitated diffusion (periplasm), encoded by ECOK1_3239.
- 2-Acyl-sn-glycero-3-phosphoglycerol (n-C14:1) [periplasm] => 2-Acyl-sn-glycero-3-phosphoglycerol (n-C14:1) [cytosol]. 2-Acyl-sn-glycero-3-phosphoglycerol (n-C14:1) transporter via facilitated diffusion (periplasm), encoded by ECOK1_3239.
- 2-Acyl-sn-glycero-3-phosphoglycerol (n-C16:0) [periplasm] => 2-Acyl-sn-glycero-3-phosphoglycerol (n-C16:0) [cytosol]. 2-Acyl-sn-glycero-3-phosphoglycerol (n-C16:0) transporter via facilitated diffusion (periplasm), encoded by ECOK1_3239.
- 2-Acyl-sn-glycero-3-phosphoglycerol (n-C16:1) [periplasm] => 2-Acyl-sn-glycero-3-phosphoglycerol (n-C16:1) [cytosol]. 2-Acyl-sn-glycero-3-phosphoglycerol (n-C16:1) transporter via facilitated diffusion (periplasm), encoded by ECOK1_3239.
- 2-Acyl-sn-glycero-3-phosphoglycerol (n-C18:0) [periplasm] => 2-Acyl-sn-glycero-3-phosphoglycerol (n-C18:0) [cytosol]. 2-Acyl-sn-glycero-3-phosphoglycerol (n-C18:0) transporter via facilitated diffusion (periplasm), encoded by ECOK1_3239.
- 2-Acyl-sn-glycero-3-phosphoglycerol (n-C18:1) [periplasm] => 2-Acyl-sn-glycero-3-phosphoglycerol (n-C18:1) [cytosol]. 2-Acyl-sn-glycero-3-phosphoglycerol (n-C18:1) transporter via facilitated diffusion (periplasm), encoded by ECOK1_3239.
- H+ [cytosol] + 3-Hydroxypropanoate [cytosol] => 3-Hydroxypropanoate [periplasm] + H+ [periplasm]. 3-hydroxypropionate transport via proton symport (periplasm), no gene assigned.
- 5-Dehydro-D-gluconate [periplasm] + H+ [periplasm] <=> 5-Dehydro-D-gluconate [cytosol] + H+ [cytosol]. 5-Dehydro-D-gluconate transport via proton symport, reversible (periplasm), encoded by ECOK1_4782.
- H+ [cytosol] + 5-Methylthio-D-ribose [cytosol] => H+ [periplasm] + 5-Methylthio-D-ribose [periplasm]. 5-Methylthio-D-ribose transport via proton symport (periplasm), no gene assigned.
- H+ [periplasm] + Acetoacetate [periplasm] <=> Acetoacetate [cytosol] + H+ [cytosol]. acetoacetate transport via proton symport  (periplasm), encoded by ECOK1_2458.
- Acetaldehyde [periplasm] <=> Acetaldehyde [cytosol]. acetaldehyde reversible transport (periplasm), spontaneous (no gene).
- Phosphoenolpyruvate [cytosol] + N-Acetyl-D-glucosamine [periplasm] => Pyruvate [cytosol] + N-Acetyl-D-glucosamine 6-phosphate [cytosol]. N-Acetyl-D-glucosamine transport via PEP:Pyr PTS  (periplasm), encoded by (ECOK1_2734 and ECOK1_1208 and ECOK1_2732 and ECOK1_2733) or (ECOK1_0680 and ECOK1_2732 and ECOK1_2733).
- H+ [periplasm] + Pyruvate [periplasm] <=> Pyruvate [cytosol] + H+ [cytosol]. pyruvate reversible transport via proton symport (periplasm), no gene assigned.
- Phosphoenolpyruvate [cytosol] + N-Acetyl-D-mannosamine [periplasm] => Pyruvate [cytosol] + N-Acetyl-D-mannosamine 6-phosphate [cytosol]. N-acetyl-D-mannosamine transport via PTS  (periplasm), encoded by ECOK1_1934 and ECOK1_1935 and ECOK1_1936 and ECOK1_2732 and ECOK1_2733.
- Phosphoenolpyruvate [cytosol] + N-Acetylmuramate [periplasm] => N-acetylmuramate 6-phosphate [cytosol] + Pyruvate [cytosol]. N-acetylmuramate transport via PEP:Pyr PTS (periplasm), encoded by ECOK1_2734 and ECOK1_2744 and ECOK1_2732 and ECOK1_2733.
- N-Acetylneuraminate [periplasm] + H+ [periplasm] => N-Acetylneuraminate [cytosol] + H+ [cytosol]. N-acetylneuraminate proton symport (periplasm), encoded by ECOK1_3638.
- O-Acetyl-L-serine [cytosol] => O-Acetyl-L-serine [periplasm]. O-Acetyl-L-serine export via facilitated transport, encoded by ECOK1_2922 or ECOK1_1687.
- H+ [periplasm] + Acetate [periplasm] <=> Acetate [cytosol] + H+ [cytosol]. acetate reversible transport via proton symport (periplasm), no gene assigned.
- Sodium [periplasm] + Acetate [periplasm] => Acetate [cytosol] + Sodium [cytosol]. Na+/Acetate symport (periplasm), encoded by ECOK1_4572.
- Adenine [periplasm] + H+ [periplasm] <=> Adenine [cytosol] + H+ [cytosol]. adenine transport via proton symport (reversible) (periplasm), encoded by ECOK1_4096 or ECOK1_4117.
- H+ [periplasm] + Adenosine [periplasm] => Adenosine [cytosol] + H+ [cytosol]. adenosine transport in via proton symport (periplasm), encoded by ECOK1_3353 or ECOK1_2708.
- H+ [periplasm] + Adenosine [periplasm] <=> Adenosine [cytosol] + H+ [cytosol]. adenosine transport in via proton symport, reversible (periplasm), encoded by ECOK1_2722.
- ATP [cytosol] + H2O [cytosol] + Adenosylcobalamin [periplasm] => ADP [cytosol] + Adenosylcobalamin [cytosol] + H+ [cytosol] + Phosphate [cytosol]. Adenosylcobalamin transport via ABC system (periplasm), encoded by ECOK1_1831 and ECOK1_1829 and ECOK1_0161.
- H+ [periplasm] + 2-Oxoglutarate [periplasm] <=> H+ [cytosol] + 2-Oxoglutarate [cytosol]. 2-oxoglutarate reversible transport via symport (periplasm), encoded by ECOK1_2930.
- ATP [cytosol] + H2O [cytosol] + D-Alanyl-D-alanine [periplasm] => ADP [cytosol] + H+ [cytosol] + D-Alanyl-D-alanine [cytosol] + Phosphate [cytosol]. D-alanyl-D-alanine (DalaDala) transport via ABC system (periplasm), encoded by ECOK1_3990 and ECOK1_3989 and ECOK1_3988 and ECOK1_3987 and ECOK1_3986.
- ATP [cytosol] + H2O [cytosol] + L-Alanine [periplasm] => L-Alanine [cytosol] + ADP [cytosol] + H+ [cytosol] + Phosphate [cytosol]. L-alanine transport via ABC system (periplasm), encoded by ECOK1_3876 and ECOK1_3877 and ECOK1_3879 and ECOK1_3883 and ECOK1_3878.
- H+ [periplasm] + L-Alanine [periplasm] <=> L-Alanine [cytosol] + H+ [cytosol]. L-alanine reversible transport via proton symport (periplasm), no gene assigned.
- H+ [periplasm] + L-Alanine [periplasm] => L-Alanine [cytosol] + H+ [cytosol]. L-alanine transport in via proton symport (periplasm), encoded by ECOK1_4728.
- L-Alanine [periplasm] + Sodium [periplasm] => L-Alanine [cytosol] + Sodium [cytosol]. L-alanine transport in via sodium symport (periplasm), encoded by ECOK1_0007.
- Allantoin [periplasm] + H+ [periplasm] <=> Allantoin [cytosol] + H+ [cytosol]. allantoin transport in via proton symport (periplasm), encoded by ECOK1_0493.
- ATP [cytosol] + D-Allose [periplasm] + H2O [cytosol] => D-Allose [cytosol] + ADP [cytosol] + H+ [cytosol] + Phosphate [cytosol]. D-allose transport via ABC system (periplasm), encoded by ECOK1_4600 and ECOK1_4601 and alsC.
- ATP [cytosol] + H2O [cytosol] + Aerobactin [periplasm] => Aerobactin [cytosol] + ADP [cytosol] + H+ [cytosol] + Phosphate [cytosol]. aerobactin transport via ABC system (periplasm), encoded by ECOK1_0156 and ECOK1_0154 and ECOK1_0155.
- Arbutin [periplasm] + Phosphoenolpyruvate [cytosol] => Pyruvate [cytosol] + Arbutin 6-phosphate [cytosol]. arbutin transport via PEP:Pyr PTS (periplasm), encoded by (ECOK1_4170 and ECOK1_2732 and ECOK1_2733) or (ECOK1_3087 and ECOK1_2732 and ECOK1_2733).
- L-Ascorbate [periplasm] + Phosphoenolpyruvate [cytosol] => Pyruvate [cytosol] + L-ascorbate-6-phosphate [cytosol]. L-ascorbate transport via PEP:Pyr PTS (periplasm), encoded by ECOK1_2732 and ECOK1_2733 and ECOK1_4709 and ECOK1_4708 and ECOK1_4707.
- ATP [cytosol] + H2O [cytosol] + L-Asparagine [periplasm] => L-Asparagine [cytosol] + ADP [cytosol] + H+ [cytosol] + Phosphate [cytosol]. L-asparagine transport via ABC system (periplasm), no gene assigned.
- L-Asparagine [periplasm] + H+ [periplasm] <=> L-Asparagine [cytosol] + H+ [cytosol]. L-asparagine reversible transport via proton symport (periplasm), encoded by ECOK1_1615.
- ATP [cytosol] + H2O [cytosol] + L-Aspartate [periplasm] => ADP [cytosol] + L-Aspartate [cytosol] + H+ [cytosol] + Phosphate [cytosol]. L-aspartate transport via ABC system (periplasm) (EC 3.6.3.21), encoded by ECOK1_0658 and ECOK1_0657 and ECOK1_0656 and ECOK1_0655.
- H+ [periplasm] + L-Aspartate [periplasm] <=> L-Aspartate [cytosol] + H+ [cytosol]. L-aspartate transport in via proton symport (periplasm) reversible, no gene assigned.
- Succinate [cytosol] + L-Aspartate [periplasm] <=> Succinate [periplasm] + L-Aspartate [cytosol]. succinate:aspartate antiporter (periplasm), encoded by ECOK1_4650 or ECOK1_4634 or ECOK1_0632. Closed in the default model.
- Succinate [periplasm] + 2 H+ [periplasm] => Succinate [cytosol] + 2 H+ [cytosol]. succinate transport via proton symport (2 H) (periplasm), encoded by ECOK1_3968.
- Succinate [cytosol] + Citrate [periplasm] => Succinate [periplasm] + Citrate [cytosol]. Citrate transport via succinate antiport (periplasm), encoded by ECOK1_0623.
- Citrate [cytosol] + H+ [periplasm] => Citrate [periplasm] + H+ [cytosol]. citrate transport out via proton antiport (periplasm), no gene assigned.
- Succinate [periplasm] + 3 H+ [periplasm] => Succinate [cytosol] + 3 H+ [cytosol]. Succintate transport via proton symport (3 H) (periplasm), encoded by ECOK1_4634 or ECOK1_4650.
- Succinate [cytosol] + H+ [periplasm] => Succinate [periplasm] + H+ [cytosol]. succinate transport out via proton antiport (periplasm), no gene assigned.
- Succinate [cytosol] + Fumarate [periplasm] <=> Fumarate [cytosol] + Succinate [periplasm]. succinate:fumarate antiporter (periplasm), encoded by ECOK1_4634 or ECOK1_0632 or ECOK1_4650. Closed in the default model.
- Succinate [cytosol] + L-Malate [periplasm] <=> L-Malate [cytosol] + Succinate [periplasm]. succinate:malate antiporter (periplasm), encoded by ECOK1_4650 or ECOK1_4634 or ECOK1_0632. Closed in the default model.
- L-Malate [cytosol] + H+ [periplasm] => H+ [cytosol] + L-Malate [periplasm]. L-malate transport out via proton antiport (periplasm), no gene assigned.
- 2 H+ [periplasm] + L-Malate [periplasm] => L-Malate [cytosol] + 2 H+ [cytosol]. Malate transport via proton symport (2 H) (periplasm), encoded by ECOK1_3968.
- 3 H+ [periplasm] + L-Malate [periplasm] => L-Malate [cytosol] + 3 H+ [cytosol]. Malate transport via proton symport (3 H) (periplasm), encoded by ECOK1_4634 or ECOK1_4650.
- Succinate [cytosol] + D-tartrate [periplasm] <=> Succinate [periplasm] + D-tartrate [cytosol]. succinate:D-tartrate antiporter (periplasm), encoded by ECOK1_4634. Closed in the default model.
- L-tartrate [periplasm] + Succinate [cytosol] <=> Succinate [periplasm] + L-tartrate [cytosol]. Tartrate/succinate antiporter (periplasm), encoded by ECOK1_3494.
- 2 H+ [periplasm] + L-Aspartate [periplasm] => L-Aspartate [cytosol] + 2 H+ [cytosol]. Aspartate transport via proton symport (2 H) (periplasm), encoded by ECOK1_3968.
- 3 H+ [periplasm] + L-Aspartate [periplasm] => 3 H+ [cytosol] + L-Aspartate [cytosol]. L-asparate transport via proton symport (3 H) (periplasm), encoded by ECOK1_4650 or ECOK1_4634.
- H+ [periplasm] + L-Aspartate [periplasm] => L-Aspartate [cytosol] + H+ [cytosol]. L-aspartate transport in via proton symport (periplasm), encoded by ECOK1_4583.
- beta-Alanine [periplasm] + H+ [periplasm] => beta-Alanine [cytosol] + H+ [cytosol]. beta-alanine transport in via proton symport (periplasm), encoded by ECOK1_4728.
- H+ [periplasm] + Biotin [periplasm] => Biotin [cytosol] + H+ [cytosol]. Biotin transport via proton symport (periplasm), no gene assigned.
- ATP [cytosol] + H2O [cytosol] + butanesulfonate [periplasm] => butanesulfonate [cytosol] + ADP [cytosol] + H+ [cytosol] + Phosphate [cytosol]. butanesulfonate transport via ABC system (periplasm), encoded by (ECOK1_1003 and ECOK1_1000 and ECOK1_1001) or (ECOK1_0347 and ECOK1_0348 and ECOK1_0349).
- Butyrate (n-C4:0) [periplasm] + H+ [periplasm] <=> Butyrate (n-C4:0) [cytosol] + H+ [cytosol]. Butyrate transport via proton symport, reversible (periplasm), encoded by ECOK1_2458.
- ATP [cytosol] + H2O [cytosol] + Cobinamide [periplasm] => ADP [cytosol] + Cobinamide [cytosol] + H+ [cytosol] + Phosphate [cytosol]. Cobinamide transport via ABC system (uptake, periplasm) (EC 3.6.3.33), encoded by ECOK1_1831 and ECOK1_1829 and ECOK1_0161.
- ATP [cytosol] + H2O [cytosol] + Cob(I)alamin [periplasm] => ADP [cytosol] + Cob(I)alamin [cytosol] + H+ [cytosol] + Phosphate [cytosol]. Cob(1)alamin transport via ABC system (periplasm) (EC 3.6.3.33), encoded by ECOK1_1831 and ECOK1_1829 and ECOK1_0161.
- ATP [cytosol] + Cys-Gly [periplasm] + H2O [cytosol] => Cys-Gly [cytosol] + ADP [cytosol] + H+ [cytosol] + Phosphate [cytosol]. L-Cysteinylglycine (Cys-Gly) transport via ABC system (periplasm), encoded by ECOK1_3990 and ECOK1_3989 and ECOK1_3988 and ECOK1_3987 and ECOK1_3986.
- ATP [cytosol] + Choline [periplasm] + H2O [cytosol] => ADP [cytosol] + Choline [cytosol] + H+ [cytosol] + Phosphate [cytosol]. choline transport via ABC system (periplasm), encoded by ECOK1_2358 and ECOK1_2359 and ECOK1_2360 and ECOK1_2361.
- Choline [periplasm] + H+ [periplasm] => Choline [cytosol] + H+ [cytosol]. choline transport via proton symport (periplasm), encoded by ECOK1_0308.
- N,N'-diacetylchitobiose [periplasm] + Phosphoenolpyruvate [cytosol] => Pyruvate [cytosol] + diacetylchitobiose-6-phosphate [cytosol]. chitobiose transport via PEP:Pyr PTS (periplasm), encoded by ECOK1_2733.
- CO2 [periplasm] <=> CO2 [cytosol]. CO2 transporter via diffusion (periplasm), spontaneous (no gene).
- ATP [cytosol] + coprogen [periplasm] + H2O [cytosol] => ADP [cytosol] + H+ [cytosol] + coprogen [cytosol] + Phosphate [cytosol]. coprogen transport via ABC system (periplasm), encoded by ECOK1_0156 and ECOK1_0154 and ECOK1_0155.
- ATP [cytosol] + H2O [cytosol] + L-Carnitine [periplasm] => ADP [cytosol] + L-Carnitine [cytosol] + H+ [cytosol] + Phosphate [cytosol]. L-carnitine transport via ABC system (periplasm), encoded by ECOK1_3045 and ECOK1_3046 and ECOK1_3047.
- H+ [periplasm] + L-Carnitine [periplasm] <=> L-Carnitine [cytosol] + H+ [cytosol]. L-carnitine outward transport (H+ antiport), encoded by ECOK1_4623.
- gamma-butyrobetaine [cytosol] + L-Carnitine [periplasm] => L-Carnitine [cytosol] + gamma-butyrobetaine [periplasm]. Carnitine/butyrobetaine antiporter (periplasm), encoded by ECOK1_0039.
- H+ [periplasm] + Cytosine [periplasm] => Cytosine [cytosol] + H+ [cytosol]. cytosine transport in via proton symport (periplasm), encoded by ECOK1_0332.
- ATP [cytosol] + H2O [cytosol] + crotonobetaine [periplasm] => ADP [cytosol] + crotonobetaine [cytosol] + H+ [cytosol] + Phosphate [cytosol]. crotonobetaine transport via ABC system (periplasm), encoded by ECOK1_3045 and ECOK1_3046 and ECOK1_3047.
- crotonobetaine [periplasm] + H+ [periplasm] <=> crotonobetaine [cytosol] + H+ [cytosol]. cronobetaine outward transport (H+ antiport), encoded by ECOK1_4623.
- ATP [cytosol] + H2O [cytosol] + D-Cysteine [periplasm] => D-Cysteine [cytosol] + ADP [cytosol] + H+ [cytosol] + Phosphate [cytosol]. D-cysteine uptake via ABC system (periplasm), no gene assigned.
- H+ [periplasm] + Cytidine [periplasm] => Cytidine [cytosol] + H+ [cytosol]. cytidine transport in via proton symport (periplasm), encoded by ECOK1_2708 or ECOK1_3353.
- H+ [periplasm] + Cytidine [periplasm] <=> Cytidine [cytosol] + H+ [cytosol]. cytidine transport in via proton symport, reversible (periplasm), encoded by ECOK1_2722.
- D-Lactate [periplasm] + H+ [periplasm] <=> D-Lactate [cytosol] + H+ [cytosol]. D-lactate transport via proton symport (periplasm), encoded by ECOK1_3386.
- H+ [periplasm] + Deoxyadenosine [periplasm] => H+ [cytosol] + Deoxyadenosine [cytosol]. deoxyadenosine transport in via proton symport (periplasm), encoded by ECOK1_3353 or ECOK1_2708.
- H+ [periplasm] + D-Alanine [periplasm] => D-Alanine [cytosol] + H+ [cytosol]. D-alanine transport in via proton symport (periplasm), encoded by ECOK1_4728.
- ATP [cytosol] + H2O [cytosol] + meso-2,6-Diaminoheptanedioate [periplasm] => meso-2,6-Diaminoheptanedioate [cytosol] + ADP [cytosol] + H+ [cytosol] + Phosphate [cytosol]. M-diaminopimelic acid ABC transport (periplasm), no gene assigned.
- H+ [periplasm] + Deoxycytidine [periplasm] => Deoxycytidine [cytosol] + H+ [cytosol]. deoxycytidine transport in via proton symport (periplasm), encoded by ECOK1_2708 or ECOK1_3353.
- H+ [periplasm] + 2-Dehydro-3-deoxy-D-gluconate [periplasm] <=> 2-Dehydro-3-deoxy-D-gluconate [cytosol] + H+ [cytosol]. 2-dehydro-3-deoxy-D-gluconate transport via proton symport, reversible (periplasm), encoded by ECOK1_4378.
- Deoxyguanosine [periplasm] + H+ [periplasm] => Deoxyguanosine [cytosol] + H+ [cytosol]. deoxyguanosine transport in via proton symport (periplasm), encoded by ECOK1_3353.
- Dihydroxyacetone [periplasm] <=> Dihydroxyacetone [cytosol]. Dihydroxyacetone transport via facilitated diffusion (periplasm), no gene assigned.
- Deoxyinosine [periplasm] + H+ [periplasm] => Deoxyinosine [cytosol] + H+ [cytosol]. deoxyinosine transport in via proton symport (periplasm), encoded by ECOK1_3353.
- Dimethyl sulfoxide [periplasm] <=> Dimethyl sulfoxide [cytosol]. Dimethyl sulfoxide transport via diffusion (periplasm), spontaneous (no gene).
- D-Serine [periplasm] + H+ [periplasm] => H+ [cytosol] + D-Serine [cytosol]. D-serine transport in via proton symport (periplasm), encoded by ECOK1_4728.
- Deoxyuridine [periplasm] + H+ [periplasm] => Deoxyuridine [cytosol] + H+ [cytosol]. deoxyuridine transport in via proton symport (periplasm), encoded by ECOK1_3353 or ECOK1_2708.
- H+ [periplasm] + Ethanolamine [periplasm] => Ethanolamine [cytosol] + H+ [cytosol]. ethanolamine transport in via proton symport, no gene assigned.
- ATP [cytosol] + H2O [cytosol] + ethanesulfonate [periplasm] => ADP [cytosol] + ethanesulfonate [cytosol] + H+ [cytosol] + Phosphate [cytosol]. ethanesulfonate transport via ABC system (periplasm), encoded by ECOK1_1003 and ECOK1_1000 and ECOK1_1001.
- Ethanol [periplasm] <=> Ethanol [cytosol]. ethanol reversible transport via diffusion (periplasm), spontaneous (no gene).
- D-Fructose 6-phosphate [periplasm] + 2 Phosphate [cytosol] => D-Fructose 6-phosphate [cytosol] + 2 Phosphate [periplasm]. Fructose-6-phosphate transport via phosphate antiport (periplasm), encoded by ECOK1_4119.
- Formaldehyde [periplasm] <=> Formaldehyde [cytosol]. formaldehyde transport via diffusion (periplasm), spontaneous (no gene).
- H+ [periplasm] + Enterochelin [cytosol] => Enterochelin [periplasm] + H+ [cytosol]. enterochelin transport (secretion), encoded by ECOK1_0603.
- Phosphoenolpyruvate [cytosol] + D-Fructose [periplasm] => Pyruvate [cytosol] + D-Fructose 6-phosphate [cytosol]. Fructose transport via PEP:Pyr PTS (f6p generating) (periplasm), encoded by ECOK1_1934 and ECOK1_1935 and ECOK1_1936 and ECOK1_2732 and ECOK1_2733.
- Phosphoenolpyruvate [cytosol] + D-Fructose [periplasm] => Pyruvate [cytosol] + D-Fructose 1-phosphate [cytosol]. D-fructose transport via PEP:Pyr PTS (periplasm), encoded by ECOK1_2399 and ECOK1_2401 and ECOK1_2732 and ECOK1_2733.
- L-Fucose [periplasm] + H+ [periplasm] <=> L-Fucose [cytosol] + H+ [cytosol]. L-fucose transport via proton symport (periplasm), encoded by ECOK1_3177.
- 2 H+ [periplasm] + Fumarate [periplasm] => Fumarate [cytosol] + 2 H+ [cytosol]. Fumarate transport via proton symport (2 H) (periplasm), encoded by ECOK1_3968.
- 3 H+ [periplasm] + Fumarate [periplasm] => Fumarate [cytosol] + 3 H+ [cytosol]. Fumarate transport via proton symport (3 H) (periplasm), encoded by ECOK1_4650 or ECOK1_4634 or ECOK1_0632.
- ATP [cytosol] + H2O [cytosol] + sn-Glycero-3-phosphocholine [periplasm] => ADP [cytosol] + sn-Glycero-3-phosphocholine [cytosol] + H+ [cytosol] + Phosphate [cytosol]. sn-glycerol-3-phosphocholine transport via ABC system (periplasm), encoded by ECOK1_3874 and ECOK1_3875 and ECOK1_3872 and ECOK1_3873.
- ATP [cytosol] + H2O [cytosol] + sn-Glycero-3-phosphoethanolamine [periplasm] => ADP [cytosol] + sn-Glycero-3-phosphoethanolamine [cytosol] + H+ [cytosol] + Phosphate [cytosol]. sn-glycerol-3-phosphoethanolamine transport via ABC system (periplasm), encoded by ECOK1_3874 and ECOK1_3875 and ECOK1_3872 and ECOK1_3873.
- ATP [cytosol] + Glycerophosphoglycerol [periplasm] + H2O [cytosol] => ADP [cytosol] + H+ [cytosol] + Glycerophosphoglycerol [cytosol] + Phosphate [cytosol]. sn-glycerol-3-phosphoglycerol transport via ABC system (periplasm), encoded by ECOK1_3874 and ECOK1_3875 and ECOK1_3872 and ECOK1_3873.
- ATP [cytosol] + H2O [cytosol] + sn-Glycero-3-phospho-1-inositol [periplasm] => ADP [cytosol] + sn-Glycero-3-phospho-1-inositol [cytosol] + H+ [cytosol] + Phosphate [cytosol]. sn-glycerol-3-phosphoethanolamine transport via ABC system (periplasm), encoded by ECOK1_3874 and ECOK1_3875 and ECOK1_3872 and ECOK1_3873.
- ATP [cytosol] + H2O [cytosol] + Glycerophosphoserine [periplasm] => ADP [cytosol] + Glycerophosphoserine [cytosol] + H+ [cytosol] + Phosphate [cytosol]. sn-glycerol-3-phosphoserine transport via ABC system (periplasm), encoded by ECOK1_3874 and ECOK1_3875 and ECOK1_3872 and ECOK1_3873.
- 2 Phosphate [cytosol] + D-Glucose 6-phosphate [periplasm] => D-Glucose 6-phosphate [cytosol] + 2 Phosphate [periplasm]. Glucose-6-phosphate transport via phosphate antiport (periplasm), encoded by ECOK1_4119.
- D-Galactonate [periplasm] + H+ [periplasm] => D-Galactonate [cytosol] + H+ [cytosol]. D-galactonate transport via proton symport (periplasm), encoded by ECOK1_4139.
- D-Galactarate [periplasm] + H+ [periplasm] <=> D-Galactarate [cytosol] + H+ [cytosol]. D-galactarte transport via proton symport, reversible (periplasm), encoded by ECOK1_3164 or ECOK1_3550.
- Phosphoenolpyruvate [cytosol] + Galactitol [periplasm] => Pyruvate [cytosol] + Galactitol 1-phosphate [cytosol]. Galactitol transport via PEP:Pyr PTS (periplasm), encoded by ECOK1_2323 and ECOK1_2322 and ECOK1_2321 and ECOK1_2732 and ECOK1_2733.
- H+ [periplasm] + D-Galacturonate [periplasm] <=> D-Galacturonate [cytosol] + H+ [cytosol]. D-galacturonate transport via proton symport, reversible (periplasm), encoded by ECOK1_3523.
- ATP [cytosol] + H2O [cytosol] + D-Galactose [periplasm] => D-Galactose [cytosol] + ADP [cytosol] + H+ [cytosol] + Phosphate [cytosol]. D-galactose transport via ABC system (periplasm) (EC 3.6.3.17), encoded by (ECOK1_2380 and ECOK1_2381 and ECOK1_2379) or (ECOK1_4746 and ECOK1_4743 and ECOK1_4744 and ECOK1_4745).
- H+ [periplasm] + D-Galactose [periplasm] => D-Galactose [cytosol] + H+ [cytosol]. D-galactose transport in via proton symport (periplasm), encoded by ECOK1_3331.
- D-Glucosamine 6-phosphate [periplasm] + 2 Phosphate [cytosol] => 2 Phosphate [periplasm] + D-Glucosamine 6-phosphate [cytosol]. D-Glucosamine 6-phosphate transport via phosphate antiport (periplasm), encoded by ECOK1_4119.
- Phosphoenolpyruvate [cytosol] + D-Glucosamine [periplasm] => Pyruvate [cytosol] + D-Glucosamine 6-phosphate [cytosol]. D-glucosamine transport via PEP:Pyr PTS (periplasm), encoded by ECOK1_1934 and ECOK1_1935 and ECOK1_1936 and ECOK1_2732 and ECOK1_2733.
- H+ [periplasm] + D-Gluconate [periplasm] <=> D-Gluconate [cytosol] + H+ [cytosol]. D-gluconate transport via proton symport, reversible (periplasm), encoded by ECOK1_3860 or ECOK1_3830 or ECOK1_4782.
- H+ [periplasm] + D-Glucarate [periplasm] <=> D-Glucarate [cytosol] + H+ [cytosol]. D-glucarate transport via proton symport, reversible (periplasm), encoded by ECOK1_3550 or ECOK1_3164.
- H+ [periplasm] + D-Glucuronate [periplasm] <=> D-Glucuronate [cytosol] + H+ [cytosol]. D-glucuronate transport via proton symport, reversible (periplasm), encoded by ECOK1_4378 or ECOK1_3523.
- ATP [cytosol] + H2O [cytosol] + D-Glucose [periplasm] => ADP [cytosol] + D-Glucose [cytosol] + H+ [cytosol] + Phosphate [cytosol]. D-glucose transport via ABC system (periplasm) (EC 3.6.3.17), encoded by ECOK1_2380 and ECOK1_2381 and ECOK1_2379.
- D-Glucose [periplasm] + Phosphoenolpyruvate [cytosol] => D-Glucose 6-phosphate [cytosol] + Pyruvate [cytosol]. D-glucose transport via PEP:Pyr PTS (periplasm), encoded by (ECOK1_2734 and ECOK1_1739 and ECOK1_2732 and ECOK1_2733) or (ECOK1_2734 and ECOK1_1208 and ECOK1_2732 and ECOK1_2733) or (ECOK1_1934 and ECOK1_1935 and ECOK1_1936 and ECOK1_2732 and ECOK1_2733).
- D-Glucose [periplasm] + H+ [periplasm] => D-Glucose [cytosol] + H+ [cytosol]. D-glucose transport in via proton symport (periplasm), encoded by ECOK1_3331.
- L-Glutamine [periplasm] + H2O [cytosol] + ATP [cytosol] => ADP [cytosol] + L-Glutamine [cytosol] + H+ [cytosol] + Phosphate [cytosol]. L-glutamine transport via ABC system (periplasm) (EC 3.6.3.21), encoded by ECOK1_0814 and ECOK1_0813 and ECOK1_0812.
- ATP [cytosol] + H2O [cytosol] + L-Glutamate [periplasm] => L-Glutamate [cytosol] + ADP [cytosol] + H+ [cytosol] + Phosphate [cytosol]. L-glutamate transport via ABC system (periplasm) (EC 3.6.3.21), encoded by ECOK1_0658 and ECOK1_0657 and ECOK1_0656 and ECOK1_0655.
- L-Glutamate [periplasm] + 4-Aminobutanoate [cytosol] <=> L-Glutamate [cytosol] + 4-Aminobutanoate [periplasm]. 4-aminobutyrate/glutamate antiport (periplasm), encoded by ECOK1_1646.
- 4-Aminobutanoate [periplasm] + H+ [periplasm] => H+ [cytosol] + 4-Aminobutanoate [cytosol]. 4-aminobutyrate transport in via proton symport (periplasm), encoded by ECOK1_3029.
- H+ [periplasm] + L-Glutamate [periplasm] <=> L-Glutamate [cytosol] + H+ [cytosol]. L-glutamate transport via proton symport, reversible (periplasm), encoded by ECOK1_4583.
- Sodium [periplasm] + L-Glutamate [periplasm] => L-Glutamate [cytosol] + Sodium [cytosol]. Na+/glutamate symport (periplasm), encoded by ECOK1_4095.
- D-Glyceraldehyde [periplasm] <=> D-Glyceraldehyde [cytosol]. Glyceraldehyde facilitated diffusion (periplasm), encoded by ECOK1_4395.
- ATP [cytosol] + H2O [cytosol] + Glycine betaine [periplasm] => ADP [cytosol] + Glycine betaine [cytosol] + H+ [cytosol] + Phosphate [cytosol]. Glycine betaine transport via ABC system (periplasm), encoded by ECOK1_2358 and ECOK1_2359 and ECOK1_2360 and ECOK1_2361.
- H+ [periplasm] + Glycine betaine [periplasm] => Glycine betaine [cytosol] + H+ [cytosol]. Glycine betaine transport via proton symport (periplasm), encoded by ECOK1_4623.
- ATP [cytosol] + H2O [cytosol] + Glycerol 2-phosphate [periplasm] => ADP [cytosol] + Glycerol 2-phosphate [cytosol] + H+ [cytosol] + Phosphate [cytosol]. sn-Glycerol 2-phosphate transport via ABC system (periplasm), encoded by ECOK1_3874 and ECOK1_3875 and ECOK1_3872 and ECOK1_3873.
- ATP [cytosol] + H2O [cytosol] + Glycerol 3-phosphate [periplasm] => ADP [cytosol] + H+ [cytosol] + Glycerol 3-phosphate [cytosol] + Phosphate [cytosol]. sn-Glycerol 3-phosphate transport via ABC system (periplasm) (EC 3.6.3.20), encoded by ECOK1_3874 and ECOK1_3875 and ECOK1_3872 and ECOK1_3873.
- Glycerol 3-phosphate [periplasm] + Phosphate [cytosol] => Phosphate [periplasm] + Glycerol 3-phosphate [cytosol]. Glycerol-3-phosphate : phosphate antiporter (periplasm), encoded by ECOK1_2474.
- (R)-Glycerate [periplasm] + H+ [periplasm] <=> H+ [cytosol] + (R)-Glycerate [cytosol]. D-glycerate transport via proton symport, reversible (periplasm), encoded by ECOK1_3164 or ECOK1_3550.
- Glycolate [periplasm] + H+ [periplasm] <=> Glycolate [cytosol] + H+ [cytosol]. glycolate transport via proton symport, reversible (periplasm), encoded by ECOK1_3386.
- Sodium [periplasm] + Glycolate [periplasm] => Sodium [cytosol] + Glycolate [cytosol]. glycolate transport via sodium symport (periplasm), encoded by ECOK1_4572.
- Glycerol [cytosol] <=> Glycerol [periplasm]. glycerol transport via channel (periplasm), encoded by ECOK1_4395 (can also be spontaneous).
- Glycine [periplasm] + H+ [periplasm] => Glycine [cytosol] + H+ [cytosol]. glycine transport in via proton symport (periplasm), encoded by ECOK1_4728.
- Glycine [periplasm] + H+ [periplasm] <=> Glycine [cytosol] + H+ [cytosol]. glycine reversible transport via proton symport (periplasm), no gene assigned.
- Sodium [periplasm] + Glycine [periplasm] => Sodium [cytosol] + Glycine [cytosol]. glycine transport in via sodium symport (periplasm), encoded by ECOK1_0007.
- Guanosine [periplasm] + H+ [periplasm] => Guanosine [cytosol] + H+ [cytosol]. guanosine transport in via proton symport (periplasm), encoded by ECOK1_3353.
- Guanine [periplasm] + H+ [periplasm] => H+ [cytosol] + Guanine [cytosol]. guanine transport in via proton symport (periplasm), encoded by ECOK1_4096.
- Guanine [periplasm] <=> Guanine [cytosol]. Guanine transport via diffusion (periplasm), no gene assigned.
- H2O [periplasm] <=> H2O [cytosol]. H2O transport via diffusion (periplasm), encoded by ECOK1_0877 (can also be spontaneous).
- Hydrogen sulfide [cytosol] => Hydrogen sulfide [periplasm]. h2s transport (periplasm), spontaneous (no gene).